Path2Models BMID000000142799: Starch and sucrose metabolism
Organism: Lactobacillus buchneri CD034
19 reactions and 17 genes.
The model assigns no subsystems; reactions are grouped by the KEGG pathway of their KEGG reaction, so a group may be only a fragment of its pathway. Arrows are two-way because the pipeline did not curate directions.

1. alpha-D-Glucose 6-phosphate ketol-isomerase (MNXR35757_i), EC 5.3.1.9
   beta-D-fructofuranose 6-phosphate(2-) <=> alpha-D-glucose 6-phosphate(2-)  (intracellular)
   Genes: LBUCD034_2341 or LBUCD034_p0046

2. alpha-D-Glucose 1-phosphate 1,6-phosphomutase (MNXR34277_i), EC 5.4.2.10, 5.4.2.2, 5.4.2.5, 5.4.2.6, 5.4.2.8
   alpha-D-glucose 6-phosphate(2-) <=> alpha-D-glucose 1-phosphate(2-)  (intracellular)
   Genes: LBUCD034_2171

3. UTP:alpha-D-glucose-1-phosphate uridylyltransferase (MNXR37123_i), EC 2.7.7.9
   H(+) + diphosphate(3-) + UDP-D-glucose(2-) <=> H(+) + UTP (3-) + alpha-D-glucose 1-phosphate(2-)  (intracellular)
   Genes: LBUCD034_1461

4. sucrose:phosphate alpha-D-glucosyltransferase (MNXR34806_i), EC 2.4.1.7
   sucrose + phosphate <=> beta-D-fructofuranose + alpha-D-glucose 1-phosphate(2-)  (intracellular)
   Genes: LBUCD034_1942

5. ATP:D-fructose 6-phosphotransferase (MNXR35952_i), EC 2.7.1.1, 2.7.1.4
   H(+) + ADP + beta-D-fructofuranose 6-phosphate(2-) <=> beta-D-fructofuranose + ATP  (intracellular)
   Genes: LBUCD034_p0050

6. sucrose alpha-glucohydrolase (MNXR11052_i), EC 3.2.1.20, 3.2.1.21, 3.2.1.22, 3.2.1.26, 3.2.1.48
   sucrose + H2O <=> beta-D-fructofuranose + alpha-D-glucose  (intracellular)
   Genes: LBUCD034_0041 or LBUCD034_1941

7. ATP:alpha-D-glucose 6-phosphotransferase (MNXR14890_i), EC 2.7.1.1, 2.7.1.2
   H(+) + alpha-D-glucose 6-phosphate(2-) + ADP <=> ATP + alpha-D-glucose  (intracellular)
   Genes: LBUCD034_1300 or LBUCD034_2113

8. D-Glucoside glucohydrolase (MNXR59493_i), EC 3.2.1.21
   H2O + D-glucoside <=> a primary alcohol + alpha-D-glucose  (intracellular)
   Genes: LBUCD034_2020

9. beta-D-glucuronoside glucuronosohydrolase (MNXR59258_i), EC 3.2.1.31
   acceptor beta-D-glucuronoside + H2O <=> D-glucopyranuronate + a primary alcohol  (intracellular)
   Genes: LBUCD034_0248 or LBUCD034_1934

10. maltose glucohydrolase (MNXR14508_i), EC 3.2.1.20
   maltose + H2O <=> 2 alpha-D-glucose  (intracellular)
   Genes: LBUCD034_0041 or LBUCD034_1941

11. 1,4-alpha-D-Glucan glucohydrolase (MNXR14893_i), EC 3.2.1.10, 3.2.1.3
   starch + H2O <=> starch + alpha-D-glucose  (intracellular)
   Genes: LBUCD034_0148

12. Isomaltose 6-alpha-D-glucanohydrolase (MNXR58100_i), EC 3.2.1.10, 3.2.1.21
   H2O + isomaltose <=> D-glucopyranose + alpha-D-glucose  (intracellular)
   Genes: LBUCD034_0148

13. alpha-D-Glucose 6-phosphate phosphohydrolase (MNXR14892_i), EC 3.1.3.9
   H2O + alpha-D-glucose 6-phosphate(2-) <=> phosphate + alpha-D-glucose  (intracellular)
   Genes: LBUCD034_1300 or LBUCD034_2113

14. Maltose:phosphate 1-beta-D-glucosyltransferase (MNXR14845_i), EC 2.4.1.8
   maltose + phosphate <=> D-glucopyranose + beta-D-glucose 1-phosphate(2-)  (intracellular)
   Genes: LBUCD034_2335

15. beta-D-Glucose 1-phosphate 1,6-phosphomutase (MNXR6562_i), EC 5.4.2.6
   beta-D-glucose 1-phosphate(2-) <=> beta-D-glucose 6-phosphate(2-)  (intracellular)
   Genes: LBUCD034_1383

16. 1,4-alpha-D-Glucan:1,4-alpha-D-glucan 4-alpha-D-glycosyltransferase (MNXR59801_i), EC 2.4.1.25
   maltose <=> D-glucopyranose + linear maltodextrin  (intracellular)
   Genes: LBUCD034_0041 or LBUCD034_1941

17. cellobiose glucohydrolase (MNXR14507_i), EC 3.2.1.21
   H2O + cellobiose <=> 2 beta-D-glucose  (intracellular)
   Genes: LBUCD034_2020

18. 1,4-beta-D-Glucan glucohydrolase (MNXR35780_i), EC 3.2.1.21
   H2O + Cellulose <=> beta-D-glucose + Cellulose  (intracellular)
   Genes: LBUCD034_2020

19. protein-Npi-phospho-L-histidine:sugar phosphotransferase (MNXR59190_i), EC 2.7.1.69
   2 H(+) + Sucrose 6-phosphate + Protein histidine <=> sucrose + Protein N(pi)-phospho-L-histidine  (intracellular)
   Genes: LBUCD034_2431